blankName (QuantitativeBiology/ai-hackathon-humangem): Keratan sulfate biosynthesis
Organism: Homo sapiens
59 reactions and 22 genes.

reaction | equation | compartment | EC | gene rule | PMID
MAR07335 | CMP-N-acetylneuraminate + l2fn2m2masn → CMP + H+ + keratan sulfate I biosynthesis, precursor 1 | Golgi apparatus | 2.4.99.6 | ST3GAL4 or ST3GAL3 | -
MAR07336 | keratan sulfate I biosynthesis, precursor 1 + UDP-N-acetylglucosamine → H+ + keratan sulfate I biosynthesis, precursor 2 + UDP | Golgi apparatus | - | B3GNT7 or B3GNT2 or B4GAT1 or QTGAL or B3GNT4 or B3GNT8 or B3GNT3 | -
MAR07337 | keratan sulfate I biosynthesis, precursor 2 + UDP-galactose → H+ + keratan sulfate I biosynthesis, precursor 3 + UDP | Golgi apparatus | - | B4GALT1 or B4GALT2 or B4GALT5 or B4GALT3 | -
MAR07338 | keratan sulfate I biosynthesis, precursor 3 + UDP-N-acetylglucosamine → H+ + keratan sulfate I biosynthesis, precursor 4 + UDP | Golgi apparatus | - | B3GNT7 or B3GNT2 or B4GAT1 or QTGAL or B3GNT4 or B3GNT8 or B3GNT3 | -
MAR07339 | keratan sulfate I biosynthesis, precursor 4 + PAPS → H+ + keratan sulfate I biosynthesis, precursor 5 + PAP | Golgi apparatus | 2.8.2.- | CHST5 or CHST4 or CHST2 or CHST6 | -
MAR07340 | keratan sulfate I biosynthesis, precursor 5 + UDP-galactose → H+ + keratan sulfate I biosynthesis, precursor 6 + UDP | Golgi apparatus | - | B4GALT1 or B4GALT2 or B4GALT5 or B4GALT3 | -
MAR07341 | keratan sulfate I biosynthesis, precursor 6 + UDP-N-acetylglucosamine → H+ + keratan sulfate I biosynthesis, precursor 7 + UDP | Golgi apparatus | - | B3GNT7 or B3GNT2 or B4GAT1 or QTGAL or B3GNT4 or B3GNT8 or B3GNT3 | -
MAR07342 | keratan sulfate I biosynthesis, precursor 7 + PAPS → H+ + keratan sulfate I biosynthesis, precursor 8 + PAP | Golgi apparatus | 2.8.2.- | CHST5 or CHST4 or CHST2 or CHST6 | -
MAR07343 | keratan sulfate I biosynthesis, precursor 8 + UDP-galactose → H+ + keratan sulfate I biosynthesis, precursor 9 + UDP | Golgi apparatus | - | B4GALT1 or B4GALT2 or B4GALT5 or B4GALT3 | -
MAR07344 | keratan sulfate I biosynthesis, precursor 9 + UDP-N-acetylglucosamine → H+ + keratan sulfate I biosynthesis, precursor 10 + UDP | Golgi apparatus | - | B3GNT7 or B3GNT2 or B4GAT1 or QTGAL or B3GNT4 or B3GNT8 or B3GNT3 | -
MAR07345 | keratan sulfate I biosynthesis, precursor 10 + PAPS → H+ + keratan sulfate I biosynthesis, precursor 11 + PAP | Golgi apparatus | 2.8.2.- | CHST5 or CHST4 or CHST2 or CHST6 | -
MAR07346 | keratan sulfate I biosynthesis, precursor 11 + UDP-galactose → H+ + keratan sulfate I biosynthesis, precursor 12 + UDP | Golgi apparatus | - | B4GALT1 or B4GALT2 or B4GALT5 or B4GALT3 | -
MAR07347 | keratan sulfate I biosynthesis, precursor 12 + UDP-N-acetylglucosamine → H+ + keratan sulfate I biosynthesis, precursor 13 + UDP | Golgi apparatus | - | B3GNT7 or B3GNT2 or B4GAT1 or QTGAL or B3GNT4 or B3GNT8 or B3GNT3 | -
MAR07348 | keratan sulfate I biosynthesis, precursor 13 + PAPS → H+ + keratan sulfate I biosynthesis, precursor 14 + PAP | Golgi apparatus | 2.8.2.- | CHST5 or CHST4 or CHST2 or CHST6 | -
MAR07349 | keratan sulfate I biosynthesis, precursor 14 + UDP-galactose → H+ + keratan sulfate I biosynthesis, precursor 15 + UDP | Golgi apparatus | - | B4GALT1 or B4GALT2 or B4GALT5 or B4GALT3 | -
MAR07350 | keratan sulfate I biosynthesis, precursor 15 + UDP-N-acetylglucosamine → H+ + keratan sulfate I biosynthesis, precursor 16 + UDP | Golgi apparatus | - | B3GNT7 or B3GNT2 or B4GAT1 or QTGAL or B3GNT4 or B3GNT8 or B3GNT3 | -
MAR07351 | keratan sulfate I biosynthesis, precursor 16 + PAPS → H+ + keratan sulfate I biosynthesis, precursor 17 + PAP | Golgi apparatus | 2.8.2.- | CHST5 or CHST4 or CHST2 or CHST6 | -
MAR07352 | keratan sulfate I biosynthesis, precursor 17 + UDP-galactose → H+ + keratan sulfate I biosynthesis, precursor 18 + UDP | Golgi apparatus | - | B4GALT1 or B4GALT2 or B4GALT5 or B4GALT3 | -
MAR07353 | keratan sulfate I biosynthesis, precursor 18 + UDP-N-acetylglucosamine → H+ + keratan sulfate I biosynthesis, precursor 19 + UDP | Golgi apparatus | - | B3GNT7 or B3GNT2 or B4GAT1 or QTGAL or B3GNT4 or B3GNT8 or B3GNT3 | -
MAR07354 | keratan sulfate I biosynthesis, precursor 19 + PAPS → H+ + keratan sulfate I biosynthesis, precursor 20 + PAP | Golgi apparatus | 2.8.2.- | CHST5 or CHST4 or CHST2 or CHST6 | -
MAR07355 | keratan sulfate I biosynthesis, precursor 20 + UDP-galactose → H+ + keratan sulfate I biosynthesis, precursor 21 + UDP | Golgi apparatus | - | B4GALT1 or B4GALT2 or B4GALT5 or B4GALT3 | -
MAR07356 | keratan sulfate I biosynthesis, precursor 21 + UDP-N-acetylglucosamine → H+ + keratan sulfate I biosynthesis, precursor 22 + UDP | Golgi apparatus | - | B3GNT7 or B3GNT2 or B4GAT1 or QTGAL or B3GNT4 or B3GNT8 or B3GNT3 | -
MAR07357 | keratan sulfate I biosynthesis, precursor 22 + PAPS → H+ + keratan sulfate I biosynthesis, precursor 23 + PAP | Golgi apparatus | 2.8.2.- | CHST5 or CHST4 or CHST2 or CHST6 | -
MAR07358 | keratan sulfate I biosynthesis, precursor 23 + UDP-galactose → H+ + keratan sulfate I biosynthesis, precursor 24 + UDP | Golgi apparatus | - | B4GALT1 or B4GALT2 or B4GALT5 or B4GALT3 | -
MAR07359 | keratan sulfate I biosynthesis, precursor 24 + UDP-N-acetylglucosamine → H+ + keratan sulfate I biosynthesis, precursor 25 + UDP | Golgi apparatus | - | B3GNT7 or B3GNT2 or B4GAT1 or QTGAL or B3GNT4 or B3GNT8 or B3GNT3 | -
MAR07360 | keratan sulfate I biosynthesis, precursor 25 + PAPS → H+ + keratan sulfate I biosynthesis, precursor 26 + PAP | Golgi apparatus | 2.8.2.- | CHST5 or CHST4 or CHST2 or CHST6 | -
MAR07361 | keratan sulfate I biosynthesis, precursor 26 + UDP-galactose → H+ + keratan sulfate I biosynthesis, precursor 27 + UDP | Golgi apparatus | - | B4GALT1 or B4GALT2 or B4GALT5 or B4GALT3 | -
MAR07362 | keratan sulfate I biosynthesis, precursor 27 + UDP-N-acetylglucosamine → H+ + keratan sulfate I biosynthesis, precursor 28 + UDP | Golgi apparatus | - | B3GNT7 or B3GNT2 or B4GAT1 or QTGAL or B3GNT4 or B3GNT8 or B3GNT3 | -
MAR07363 | keratan sulfate I biosynthesis, precursor 28 + PAPS → H+ + keratan sulfate I biosynthesis, precursor 29 + PAP | Golgi apparatus | 2.8.2.- | CHST5 or CHST4 or CHST2 or CHST6 | -
MAR07364 | keratan sulfate I biosynthesis, precursor 29 + UDP-galactose → H+ + keratan sulfate I biosynthesis, precursor 30 + UDP | Golgi apparatus | - | B4GALT1 or B4GALT2 or B4GALT5 or B4GALT3 | -
MAR07365 | keratan sulfate I biosynthesis, precursor 30 + UDP-N-acetylglucosamine → H+ + keratan sulfate I biosynthesis, precursor 31 + UDP | Golgi apparatus | - | B3GNT7 or B3GNT2 or B4GAT1 or QTGAL or B3GNT4 or B3GNT8 or B3GNT3 | -
MAR07366 | keratan sulfate I biosynthesis, precursor 31 + PAPS → H+ + keratan sulfate I biosynthesis, precursor 32 + PAP | Golgi apparatus | 2.8.2.- | CHST5 or CHST4 or CHST2 or CHST6 | -
MAR07367 | keratan sulfate I biosynthesis, precursor 32 + UDP-galactose → H+ + keratan sulfate I biosynthesis, precursor 33 + UDP | Golgi apparatus | - | B4GALT1 or B4GALT2 or B4GALT5 or B4GALT3 | -
MAR07368 | keratan sulfate I biosynthesis, precursor 33 + UDP-N-acetylglucosamine → H+ + keratan sulfate I biosynthesis, precursor 34 + UDP | Golgi apparatus | - | B3GNT7 or B3GNT2 or B4GAT1 or QTGAL or B3GNT4 or B3GNT8 or B3GNT3 | -
MAR07369 | keratan sulfate I biosynthesis, precursor 34 + PAPS → H+ + keratan sulfate I biosynthesis, precursor 35 + PAP | Golgi apparatus | 2.8.2.- | CHST5 or CHST4 or CHST2 or CHST6 | -
MAR07370 | keratan sulfate I biosynthesis, precursor 35 + UDP-galactose → H+ + keratan sulfate I biosynthesis, precursor 36 + UDP | Golgi apparatus | - | B4GALT1 or B4GALT2 or B4GALT5 or B4GALT3 | -
MAR07371 | keratan sulfate I biosynthesis, precursor 36 + PAPS → H+ + keratan sulfate I + PAP | Golgi apparatus | 2.8.2.17, 2.8.2.21 | CHST3 or CHST7 or CHST1 | -
MAR07442 | CMP-N-acetylneuraminate + core 2 → CMP + H+ + keratan sulfate II biosynthesis, precursor 1 | Golgi apparatus | 2.4.99.4 | ST3GAL1 or ST3GAL4 or ST3GAL2 | -
MAR07443 | keratan sulfate II biosynthesis, precursor 1 + UDP-galactose → H+ + keratan sulfate II biosynthesis, precursor 2 + UDP | Golgi apparatus | - | B4GALT1 or B4GALT2 or B4GALT5 or B4GALT3 | -
MAR07444 | keratan sulfate II biosynthesis, precursor 2 + UDP-N-acetylglucosamine → H+ + keratan sulfate II biosynthesis, precursor 3 + UDP | Golgi apparatus | - | B3GNT7 or B3GNT2 or B4GAT1 or QTGAL or B3GNT4 or B3GNT8 or B3GNT3 | -
MAR07445 | keratan sulfate II biosynthesis, precursor 3 + UDP-galactose → H+ + keratan sulfate II biosynthesis, precursor 4 + UDP | Golgi apparatus | - | B4GALT1 or B4GALT2 or B4GALT5 or B4GALT3 | -
MAR07446 | keratan sulfate II biosynthesis, precursor 4 + UDP-N-acetylglucosamine → H+ + keratan sulfate II biosynthesis, precursor 5 + UDP | Golgi apparatus | - | B3GNT7 or B3GNT2 or B4GAT1 or QTGAL or B3GNT4 or B3GNT8 or B3GNT3 | -
MAR07447 | keratan sulfate II biosynthesis, precursor 5 + PAPS → H+ + keratan sulfate II biosynthesis, precursor 6 + PAP | Golgi apparatus | 2.8.2.- | CHST5 or CHST4 or CHST2 or CHST6 | -
MAR07448 | keratan sulfate II biosynthesis, precursor 6 + UDP-galactose → H+ + keratan sulfate II biosynthesis, precursor 7 + UDP | Golgi apparatus | - | B4GALT1 or B4GALT2 or B4GALT5 or B4GALT3 | -
MAR07449 | keratan sulfate II biosynthesis, precursor 7 + UDP-N-acetylglucosamine → H+ + keratan sulfate II biosynthesis, precursor 8 + UDP | Golgi apparatus | - | B3GNT7 or B3GNT2 or B4GAT1 or QTGAL or B3GNT4 or B3GNT8 or B3GNT3 | -
MAR07450 | keratan sulfate II biosynthesis, precursor 8 + PAPS → H+ + keratan sulfate II biosynthesis, precursor 9 + PAP | Golgi apparatus | 2.8.2.- | CHST5 or CHST4 or CHST2 or CHST6 | -
MAR07451 | keratan sulfate II biosynthesis, precursor 9 + UDP-galactose → H+ + keratan sulfate II biosynthesis, precursor 10 + UDP | Golgi apparatus | - | B4GALT1 or B4GALT2 or B4GALT5 or B4GALT3 | -
MAR07452 | keratan sulfate II biosynthesis, precursor 10 + PAPS → H+ + keratan sulfate II (core 2-linked) + PAP | Golgi apparatus | 2.8.2.17, 2.8.2.21 | CHST3 or CHST7 or CHST1 | -
MAR07471 | core 4 + 2 UDP-galactose → 2 H+ + keratan sulfate II (core 4-linked), biosynthesis, precursor 1 + 2 UDP | Golgi apparatus | - | B4GALT1 or B4GALT2 or B4GALT5 or B4GALT3 | -
MAR07472 | CMP-N-acetylneuraminate + keratan sulfate II (core 4-linked), biosynthesis, precursor 1 → CMP + H+ + keratan sulfate II (core 4-linked), biosynthesis, precursor 2 | Golgi apparatus | 2.4.99.4 | ST3GAL1 or ST3GAL4 or ST3GAL2 | -
MAR07473 | keratan sulfate II (core 4-linked), biosynthesis, precursor 2 + UDP-N-acetylglucosamine → H+ + keratan sulfate II (core 4-linked), biosynthesis, precursor 3 + UDP | Golgi apparatus | - | B3GNT7 or B3GNT2 or B4GAT1 or QTGAL or B3GNT4 or B3GNT8 or B3GNT3 | -
MAR07474 | keratan sulfate II (core 4-linked), biosynthesis, precursor 3 + UDP-galactose → H+ + keratan sulfate II (core 4-linked), biosynthesis, precursor 4 + UDP | Golgi apparatus | - | B4GALT1 or B4GALT2 or B4GALT5 or B4GALT3 | -
MAR07475 | keratan sulfate II (core 4-linked), biosynthesis, precursor 4 + UDP-N-acetylglucosamine → H+ + keratan sulfate II (core 4-linked), biosynthesis, precursor 5 + UDP | Golgi apparatus | - | B3GNT7 or B3GNT2 or B4GAT1 or QTGAL or B3GNT4 or B3GNT8 or B3GNT3 | -
MAR07476 | keratan sulfate II (core 4-linked), biosynthesis, precursor 5 + PAPS → H+ + keratan sulfate II (core 4-linked), biosynthesis, precursor 6 + PAP | Golgi apparatus | 2.8.2.- | CHST5 or CHST4 or CHST2 or CHST6 | -
MAR07477 | keratan sulfate II (core 4-linked), biosynthesis, precursor 6 + UDP-galactose → H+ + keratan sulfate II (core 4-linked), biosynthesis, precursor 7 + UDP | Golgi apparatus | - | B4GALT1 or B4GALT2 or B4GALT5 or B4GALT3 | -
MAR07478 | keratan sulfate II (core 4-linked), biosynthesis, precursor 7 + UDP-N-acetylglucosamine → H+ + keratan sulfate II (core 4-linked), biosynthesis, precursor 8 + UDP | Golgi apparatus | - | B3GNT7 or B3GNT2 or B4GAT1 or QTGAL or B3GNT4 or B3GNT8 or B3GNT3 | -
MAR07479 | keratan sulfate II (core 4-linked), biosynthesis, precursor 8 + PAPS → H+ + keratan sulfate II (core 4-linked), biosynthesis, precursor 9 + PAP | Golgi apparatus | 2.8.2.- | CHST5 or CHST4 or CHST2 or CHST6 | -
MAR07480 | keratan sulfate II (core 4-linked), biosynthesis, precursor 9 + UDP-galactose → H+ + keratan sulfate II (core 4-linked), biosynthesis, precursor 10 + UDP | Golgi apparatus | - | B4GALT1 or B4GALT2 or B4GALT5 or B4GALT3 | -
MAR07481 | keratan sulfate II (core 4-linked), biosynthesis, precursor 10 + PAPS → H+ + keratan sulfate II (core 4-linked) + PAP | Golgi apparatus | 2.8.2.17, 2.8.2.21 | CHST3 or CHST7 or CHST1 | -

Genes: ST3GAL4, ST3GAL3, B3GNT7, B3GNT2, B4GAT1, QTGAL, B3GNT4, B3GNT8, B3GNT3, B4GALT1, B4GALT2, B4GALT5, B4GALT3, CHST5, CHST4, CHST2, CHST6, CHST3, CHST7, CHST1, ST3GAL1, ST3GAL2